Galactose metabolism in Streptococcus oralis (strain Uo5)
Subsystem of Path2Models BMID000000140994, a genome-scale metabolic model of Streptococcus oralis (strain Uo5). It holds 30 reactions and 32 genes.
The model assigns no subsystems; reactions are grouped by the KEGG pathway of their KEGG reaction, so a group may be only a fragment of its pathway. Arrows are two-way because the pipeline did not curate directions.

reaction | equation | compartment | EC | gene rule | PMID
MNXR34277_i: alpha-D-Glucose 1-phosphate 1,6-phosphomutase | alpha-D-glucose 6-phosphate(2-) <-> alpha-D-glucose 1-phosphate(2-) | intracellular | 5.4.2.10, 5.4.2.2, 5.4.2.5, 5.4.2.6, 5.4.2.8 | SOR_0952 or MetaCyc_GH8G_952_MONOMER | -
MNXR37123_i: UTP:alpha-D-glucose-1-phosphate uridylyltransferase | H(+) + diphosphate(3-) + UDP-D-glucose(2-) <-> H(+) + UTP (3-) + alpha-D-glucose 1-phosphate(2-) | intracellular | 2.7.7.9 | SOR_0132 or MetaCyc_GH8G_132_MONOMER | -
MNXR56013_i: UDP-glucose:alpha-D-galactose-1-phosphate uridylyltransferase | alpha-D-galactose 1-phosphate(2-) + UDP-D-glucose(2-) <-> alpha-D-glucose 1-phosphate(2-) + UDP-alpha-D-galactose | intracellular | 2.7.7.12 | SOR_0458 or MetaCyc_GH8G_458_MONOMER | -
MNXR55998_i: UDP-glucose 4-epimerase | UDP-D-glucose(2-) <-> UDP-alpha-D-galactose | intracellular | 5.1.3.2 | SOR_0606 or MetaCyc_GH8G_606_MONOMER | -
MNXR55540_i: UTP:alpha-D-galactose-1-phosphate uridylyltransferase | H(+) + diphosphate(3-) + UDP-alpha-D-galactose <-> H(+) + UTP (3-) + alpha-D-galactose 1-phosphate(2-) | intracellular | 2.7.7.10 | SOR_0458 or MetaCyc_GH8G_458_MONOMER | -
MNXR32659_i: ATP:D-galactose 1-phosphotransferase | H(+) + alpha-D-galactose 1-phosphate(2-) + ADP <-> ATP + D-galactopyranose | intracellular | 2.7.1.6 | SOR_0457 | -
MNXR35877_i: R03634 | raffinose + D-galactopyranose <-> stachyose + H2O | intracellular | 3.2.1.22 | SOR_0433 | -
MNXR59507_i: Stachyose fructohydrolase | stachyose + H2O <-> beta-D-fructofuranose + manninotriose | intracellular | 3.2.1.26 | SOR_1534 | -
MNXR59878_i: R05549 | melibiose + D-galactopyranose <-> manninotriose + H2O | intracellular | 3.2.1.22 | SOR_0433 | -
MNXR55876_i: Raffinose fructohydrolase | H2O + raffinose <-> melibiose + beta-D-fructofuranose | intracellular | 3.2.1.26 | SOR_1534 | -
MNXR31035_i: melibiose galactohydrolase | melibiose + H2O <-> D-glucopyranose + D-galactopyranose | intracellular | 3.2.1.20, 3.2.1.22 | SOR_0433 | -
MNXR32322_i: Raffinose galactohydrolase | H2O + raffinose <-> sucrose + D-galactopyranose | intracellular | 3.2.1.22 | SOR_0433 | -
MNXR31560_i: Galactosylglycerol galactohydrolase | H2O + 3-beta-D-galactosyl-sn-glycerol <-> alditol + D-galactopyranose | intracellular | 3.2.1.22 | SOR_0433 | -
MNXR31168_i: Epimelibiose galactohydrolase | H2O + Epimelibiose <-> D-mannopyranose + D-galactopyranose | intracellular | 3.2.1.22 | SOR_0433 | -
MNXR55703_i: Melibiitol galactohydrolase | H2O + 1-O-β-D-glucopyranosyl-D-mannitol <-> D-glucitol + D-galactopyranose | intracellular | 3.2.1.22 | SOR_0433 | -
MNXR31508_i: 3-O-alpha-D-Galactosyl-1D-myo-inositol galactohydrolase | H2O + alpha-D-galactosyl-(1->3)-1D-myo-inositol <-> myo-inositol + D-galactopyranose | intracellular | 3.2.1.22 | SOR_0433 | -
MNXR59222_i: Galactan galactohydrolase | H2O + galactan <-> galactan + D-galactopyranose | intracellular | 3.2.1.23 | SOR_0056 | -
MNXR59464_i: UTP:D-Tagatose 6-phosphate 1-phosphotransferase | 2 H(+) + D-tagatose 1,6-bisphosphate + UDP <-> UTP (3-) + D-tagatofuranose 6-phosphate(2-) | intracellular | 2.7.1.11 | SOR_1149 or SOR_1088 | -
MNXR4173_i: ATP:D-tagatose-6-phosphate 1-phosphotransferase | H(+) + D-tagatose 1,6-bisphosphate + ADP <-> ATP + D-tagatofuranose 6-phosphate(2-) | intracellular | 2.7.1.11, 2.7.1.144, 2.7.1.145, 2.7.1.56 | SOR_1088 or SOR_1149 or MetaCyc_GH8G_1088_MONOMER | -
MNXR59463_i: CTP:D-Tagatose 6-phosphate 1-phosphotransferase | 2 H(+) + D-tagatose 1,6-bisphosphate + CDP <-> CTP(3-) + D-tagatofuranose 6-phosphate(2-) | intracellular | 2.7.1.11 | SOR_1149 or SOR_1088 | -
MNXR59465_i: ITP:D-Tagatose 6-phosphate 1-phosphotransferase | 2 H(+) + D-tagatose 1,6-bisphosphate + IDP <-> ITP(3-) + D-tagatofuranose 6-phosphate(2-) | intracellular | 2.7.1.11 | SOR_1149 or SOR_1088 | -
MNXR55526_i: D-Galactose 6-phosphate ketol-isomerase | D-tagatofuranose 6-phosphate(2-) <-> D-galactose 6-phosphate | intracellular | 5.3.1.26 | SOR_1089 or SOR_1090 or MetaCyc_GH8G_1089_MONOMER or MetaCyc_GH8G_1090_MONOMER | -
MNXR59466_i: Lactose 6-phosphate 6-phosphogalactohydrolase | H2O + lactose 6-phosphate <-> beta-D-glucose + D-galactose 6-phosphate | intracellular | 3.2.1.85 | SOR_1083 or MetaCyc_GH8G_1083_MONOMER | -
MNXR55999_i: UDP-D-galactopyranose furanomutase | UDP-alpha-D-galactose <-> UDP-alpha-D-galactofuranose | intracellular | 5.4.99.9 | MetaCyc_GH8G_1647_MONOMER | -
MNXR14890_i: ATP:alpha-D-glucose 6-phosphotransferase | H(+) + alpha-D-glucose 6-phosphate(2-) + ADP <-> ATP + alpha-D-glucose | intracellular | 2.7.1.1, 2.7.1.2 | SOR_0689 | -
MNXR14892_i: alpha-D-Glucose 6-phosphate phosphohydrolase | H2O + alpha-D-glucose 6-phosphate(2-) <-> phosphate + alpha-D-glucose | intracellular | 3.1.3.9 | SOR_0689 | -
MNXR16200_i: Protein-N(pai)-phosphohistidine:sugar N(pai)-phosphotransferase | 2 H(+) + galactitol 1-phosphate + Protein histidine <-> galactitol + Protein N(pi)-phospho-L-histidine | intracellular | 2.7.1.69 | SOR_1092 or SOR_1093 or SOR_1094 | -
MNXR15663_i: Protein-N(pai)-phosphohistidine:sugar N(pai)-phosphotransferase | 2 H(+) + lactose 6-phosphate + Protein histidine <-> lactose + Protein N(pi)-phospho-L-histidine | intracellular | 2.7.1.69 | SOR_1084 or SOR_1085 | -
MNXR5031_i: D-tagatose 1,6-bisphosphate D-glyceraldehyde-3-phosphate-lyase (glycerone-phosphate-forming) | D-tagatose 1,6-bisphosphate <-> D-glyceraldehyde 3-phosphate + glycerone phosphate | intracellular | 4.1.2.40 | SOR_1087 or MetaCyc_GH8G_62_MONOMER or MetaCyc_GH8G_1087_MONOMER | -
MNXR59797_i: N-acetyl-D-galactosamine 6-phosphate amidohydrolase | H2O + N-acetyl-D-galactosamine 6-phosphate <-> acetate + D-galactosamine 6-phosphate | intracellular | 3.5.1.25 | MetaCyc_GH8G_167_MONOMER | -

Genes: SOR_0952, MetaCyc_GH8G_952_MONOMER, SOR_0689, SOR_0132, MetaCyc_GH8G_132_MONOMER, SOR_1092, SOR_1093, SOR_1094, SOR_0433, SOR_1088, SOR_1149, MetaCyc_GH8G_1088_MONOMER, SOR_1087, MetaCyc_GH8G_62_MONOMER, MetaCyc_GH8G_1087_MONOMER, SOR_1083, MetaCyc_GH8G_1083_MONOMER, SOR_1534, SOR_1084, SOR_1085, SOR_0606, MetaCyc_GH8G_606_MONOMER, SOR_0458, MetaCyc_GH8G_458_MONOMER, SOR_0457, SOR_0056, SOR_1089, SOR_1090, MetaCyc_GH8G_1089_MONOMER, MetaCyc_GH8G_1090_MONOMER, MetaCyc_GH8G_167_MONOMER, MetaCyc_GH8G_1647_MONOMER